Cardiolipin Biosynthesis CL(i-12:0/a-25:0/a-13:0/i-14:0) (SMP0050763, PW051671)

Organism: Homo sapiens
Category: Disease

Summary
Cardiolipin (CL) is an important component of the inner mitochondrial membrane where it constitutes about 20% of the total lipid composition. It is essential for the optimal function of numerous enzymes that are involved in mitochondrial energy metabolism. (Wikipedia) Cardiolipin biosynthesis occurs mainly in the mitochondria, but there also exists an alternative synthesis route for CDP-diacylglycerol that takes place in the endoplasmic reticulum. This second route may supplement this pathway. All membrane-localized enzymes are coloured dark green in the image. First, dihydroxyacetone phosphate (or glycerone phosphate) from glycolysis is used by the cytosolic enzyme glycerol-3-phosphate dehydrogenase [NAD(+)] to synthesize sn-glycerol 3-phosphate. Second, the mitochondrial outer membrane enzyme glycerol-3-phosphate acyltransferase esterifies an acyl-group to the sn-1 position of sn-glycerol 3-phosphate to form 1-acyl-sn-glycerol 3-phosphate (lysophosphatidic acid or LPA). Third, the enzyme 1-acyl-sn-glycerol-3-phosphate acyltransferase converts LPA into phosphatidic acid (PA or 1,2-diacyl-sn-glycerol 3-phosphate) by esterifying an acyl-group to the sn-2 position of the glycerol backbone. PA is then transferred to the inner mitochondrial membrane to continue cardiolipin synthesis. Fourth, magnesium-dependent phosphatidate cytidylyltransferase catalyzes the conversion of PA into CDP-diacylglycerol. Fifth, CDP-diacylglycerol--glycerol-3-phosphate 3-phosphatidyltransferase synthesizes phosphatidylglycerophosphate (PGP). Sixth, phosphatidylglycerophosphatase and protein-tyrosine phosphatase dephosphorylates PGP to form phosphatidylglycerol (PG). Last, cardiolipin synthase catalyzes the synthesis of cardiolipin by transferring a phosphatidyl group from a second CDP-diacylglycerol to PG. It requires a divalent metal cation cofactor. Newly synthesized cardiolipins undergo remodeling, a process carried out by the enzyme tafazzin. A mutated tafazzin gene disrupts this post-synthetic remodeling and causes Barth syndrome (BTHS), an X-linked human disease (PMID: 16973164). BTHS patients seem to lack acyl specificity and consequently, many potential cardiolipin species can exist (PMID: 16226238).

Proteins
Phosphatidate cytidylyltransferase 2 (CDS2, O95674); Cardiolipin synthase (CRLS1, Q9UJA2); CDP-diacylglycerol--glycerol-3-phosphate 3-phosphatidyltransferase, mitochondrial (PGS1, Q32NB8); Glycerol-3-phosphate acyltransferase 1, mitochondrial (GPAM, Q9HCL2); Glycerol-3-phosphate dehydrogenase [NAD(+)], cytoplasmic (GPD1, P21695); Phosphatidylglycerophosphatase and protein-tyrosine phosphatase 1 (PTPMT1, Q8WUK0); 1-acyl-sn-glycerol-3-phosphate acyltransferase epsilon (AGPAT5, Q9NUQ2)

Metabolites
Anteisopentacosanoyl-CoA; CDP-DG(a-13:0/i-14:0); CDP-DG(i-12:0/a-25:0); CL(i-12:0/a-25:0/a-13:0/i-14:0); Coenzyme A; Cytidine monophosphate; Cytidine triphosphate; Dihydroxyacetone phosphate; Glycerol 3-phosphate; Hydrogen Ion; Isododecanoyl-CoA; LPA(i-12:0/0:0); NAD; NADH; PA(i-12:0/a-25:0); PG(i-12:0/a-25:0); PGP(i-12:0/a-25:0); Phosphate; Pyrophosphate; Water

Reactions
1. NADH + Dihydroxyacetone phosphate + Hydrogen Ion => NAD + Glycerol 3-phosphate; catalyst: Glycerol-3-phosphate dehydrogenase [NAD(+)], cytoplasmic (GPD1)
2. Isododecanoyl-CoA + Glycerol 3-phosphate => Coenzyme A + LPA(i-12:0/0:0); catalyst: Glycerol-3-phosphate acyltransferase 1, mitochondrial (GPAM)
3. LPA(i-12:0/0:0) + Anteisopentacosanoyl-CoA => Coenzyme A + PA(i-12:0/a-25:0); catalyst: 1-acyl-sn-glycerol-3-phosphate acyltransferase epsilon (AGPAT5)
4. PA(i-12:0/a-25:0) + Cytidine triphosphate => CDP-DG(i-12:0/a-25:0) + Pyrophosphate; catalyst: Phosphatidate cytidylyltransferase 2 (CDS2); EC 2.7.7.41
5. CDP-DG(i-12:0/a-25:0) + Glycerol 3-phosphate => Cytidine monophosphate + PGP(i-12:0/a-25:0); catalyst: CDP-diacylglycerol--glycerol-3-phosphate 3-phosphatidyltransferase, mitochondrial (PGS1); EC 2.7.8.5
6. Water + PGP(i-12:0/a-25:0) => PG(i-12:0/a-25:0) + Phosphate; catalyst: Phosphatidylglycerophosphatase and protein-tyrosine phosphatase 1 (PTPMT1)
7. PG(i-12:0/a-25:0) + CDP-DG(a-13:0/i-14:0) => Cytidine monophosphate + CL(i-12:0/a-25:0/a-13:0/i-14:0); catalyst: Cardiolipin synthase (CRLS1)

Linked pathways
Glycolysis via Dihydroxyacetone phosphate

References
PMID 16678169, PMID 21173190, PMID 22409430, PMID 18238778, PMID 16460752, PMID 24549054, PMID 7772607, PMID 14702039, PMID 17974005